Phenylalanine metabolism in Pontibacter korlensis
Subsystem of KBase model GCF_000973725.1, a genome-scale metabolic model of Pontibacter korlensis. It holds 5 reactions and 7 genes.
The model file names no subsystems; reactions are grouped by the subsystem or pathway that their identifiers have in BiGG, VMH, KEGG or MetaCyc, so a group may be only a fragment of its pathway.

- H2O + H+ + 2-Phenylacetamide <=> NH3 + PACT in the cytosol. 2-phenylacetamide amidohydrolase (EC 3.5.1.4), encoded by PKOR_RS04925. KEGG R02540.
- O2 + L-Phenylalanine + Tetrahydrobiopterin => H2O + L-Tyrosine + Dihydrobiopterin in the cytosol. L-Phenylalanine,tetrahydrobiopterin:oxygen oxidoreductase (4-hydroxylating) (EC 1.14.16.1), encoded by PKOR_RS11385. KEGG R01795.
- NAD + 4 H+ + (3S)-3-Hydroxyadipyl-CoA <=> NADH + 3-Oxoadipyl-CoA in the cytosol. (S)-3-hydroxyacyl-CoA:NAD+ oxidoreductase (EC 1.1.1.157, 1.1.1.35), encoded by PKOR_RS14580 and PKOR_RS04360. KEGG R06941.
- 2-Oxoglutarate + L-Phenylalanine <=> L-Glutamate + Phenylpyruvate in the cytosol. L-Phenylalanine:2-oxoglutarate aminotransferase (EC 2.6.1.1, 2.6.1.5, 2.6.1.57), encoded by PKOR_RS11285 or PKOR_RS19040. KEGG R00694.
- O2 + Phenylpyruvate => CO2 + 2-Hydroxyphenylacetate in the cytosol. Phenylpyruvate:oxygen oxidoreductase (hydroxylating,decarboxylating) (EC 1.13.11.27), encoded by PKOR_RS21715. KEGG R01372.

Genes: PKOR_RS04925, PKOR_RS21715, PKOR_RS11385, PKOR_RS14580, PKOR_RS04360, PKOR_RS11285, PKOR_RS19040